Transport, extracellular in an organism or community that the file does not name (part 1 of 2)
Subsystem of Pseudomonas_E_sp_S36_bc31_testmultiplegenomes (TheMEMOLab/SalmonMicrobialGenomeAtlas_SMGA), a genome-scale metabolic model of an organism or community that the file does not name. It holds 151 reactions and 239 genes.

1. 2-Hydroxyphenylacetate transport in via proton symport reversible
   2-Hydroxyphenylacetate [extracellular space] + H+ [extracellular space] <-> 2-Hydroxyphenylacetate [cytosol] + H+ [cytosol]

2. 4-Hydroxybenzoate transport via proton symport
   4-hydroxybenzoate [extracellular space] + H+ [extracellular space] <-> 4-hydroxybenzoate [cytosol] + H+ [cytosol]
   Genes: Pseudomonas_E_sp._S36_bc31__testmultiplegenomes.RAST.CDS.2808 or Pseudomonas_E_sp._S36_bc31__testmultiplegenomes.RAST.CDS.3174

3. Transport of 4-Aminobutyrate  via Proton Symport, Reversible
   4-Aminobutanoate [extracellular space] + H+ [extracellular space] <-> 4-Aminobutanoate [cytosol] + H+ [cytosol]
   Genes: Pseudomonas_E_sp._S36_bc31__testmultiplegenomes.RAST.CDS.3830 or Pseudomonas_E_sp._S36_bc31__testmultiplegenomes.RAST.CDS.441 or Pseudomonas_E_sp._S36_bc31__testmultiplegenomes.RAST.CDS.814

4. Acetoacetate Transport via Proton Symport
   Acetoacetate [extracellular space] + H+ [extracellular space] <-> Acetoacetate [cytosol] + H+ [cytosol]
   Genes: Pseudomonas_E_sp._S36_bc31__testmultiplegenomes.RAST.CDS.5206

5. Acetaldehyde Reversible Transport
   Acetaldehyde [extracellular space] <-> Acetaldehyde [cytosol]

6. N-Acetyl-D-glucosamine transport via PEP:Pyr PTS
   N-acetyl-D-glucosamine [extracellular space] + Phosphoenolpyruvate [cytosol] -> N-acetyl-D-glucosamine 6-phosphate(2-) [cytosol] + Pyruvate [cytosol]
   Genes: Pseudomonas_E_sp._S36_bc31__testmultiplegenomes.RAST.CDS.3299 or Pseudomonas_E_sp._S36_bc31__testmultiplegenomes.RAST.CDS.3074

7. adenine transport in via proton symport, reversible
   Adenine [extracellular space] + H+ [extracellular space] <-> Adenine [cytosol] + H+ [cytosol]
   Genes: Pseudomonas_E_sp._S36_bc31__testmultiplegenomes.RAST.CDS.2296

8. Adenosylcobalamin transport via ABC system
   Adenosylcobalamin [extracellular space] + ATP [cytosol] + H2O [cytosol] -> Adenosylcobalamin [cytosol] + ADP [cytosol] + H+ [cytosol] + phosphate [cytosol]
   Genes: Pseudomonas_E_sp._S36_bc31__testmultiplegenomes.RAST.CDS.4956

9. 2-oxoglutarate reversible transport via symport
   2-Oxoglutarate [extracellular space] + H+ [extracellular space] <-> 2-Oxoglutarate [cytosol] + H+ [cytosol]
   Genes: Pseudomonas_E_sp._S36_bc31__testmultiplegenomes.RAST.CDS.5579

10. D-alanyl-D-alanine (DalaDala) transport via ABC system
   D-Alanyl-D-alanine [extracellular space] + ATP [cytosol] + H2O [cytosol] -> ADP [cytosol] + D-Alanyl-D-alanine [cytosol] + H+ [cytosol] + phosphate [cytosol]
   Genes: Pseudomonas_E_sp._S36_bc31__testmultiplegenomes.RAST.CDS.3280 or Pseudomonas_E_sp._S36_bc31__testmultiplegenomes.RAST.CDS.3282 or (Pseudomonas_E_sp._S36_bc31__testmultiplegenomes.RAST.CDS.3274 or Pseudomonas_E_sp._S36_bc31__testmultiplegenomes.RAST.CDS.3275 or Pseudomonas_E_sp._S36_bc31__testmultiplegenomes.RAST.CDS.3278 or Pseudomonas_E_sp._S36_bc31__testmultiplegenomes.RAST.CDS.3276) or Pseudomonas_E_sp._S36_bc31__testmultiplegenomes.RAST.CDS.3279 or Pseudomonas_E_sp._S36_bc31__testmultiplegenomes.RAST.CDS.3281

11. L-alanine transport in via proton symport
   L-alanine [extracellular space] + H+ [extracellular space] -> L-alanine [cytosol] + H+ [cytosol]
   Genes: Pseudomonas_E_sp._S36_bc31__testmultiplegenomes.RAST.CDS.3556

12. Alanine-Sodium symporter
   L-alanine [extracellular space] + Sodium [extracellular space] <-> L-alanine [cytosol] + Sodium [cytosol]
   Genes: Pseudomonas_E_sp._S36_bc31__testmultiplegenomes.RAST.CDS.3556

13. Allatoin transport in via proton symport
   Allantoin [extracellular space] + H+ [extracellular space] <-> Allantoin [cytosol] + H+ [cytosol]
   Genes: Pseudomonas_E_sp._S36_bc31__testmultiplegenomes.RAST.CDS.566

14. arbutin transport via PEP:Pyr PTS
   Arbutin [extracellular space] + Phosphoenolpyruvate [cytosol] -> Arbutin 6-phosphate [cytosol] + Pyruvate [cytosol]
   Genes: Pseudomonas_E_sp._S36_bc31__testmultiplegenomes.RAST.CDS.3299 or Pseudomonas_E_sp._S36_bc31__testmultiplegenomes.RAST.CDS.3074

15. L-arabinose transport via ABC system, EC 3.6.3.17
   L-arabinose [extracellular space] + ATP [cytosol] + H2O [cytosol] -> ADP [cytosol] + L-arabinose [cytosol] + H+ [cytosol] + phosphate [cytosol]
   Genes: Pseudomonas_E_sp._S36_bc31__testmultiplegenomes.RAST.CDS.6039 or Pseudomonas_E_sp._S36_bc31__testmultiplegenomes.RAST.CDS.6040 or Pseudomonas_E_sp._S36_bc31__testmultiplegenomes.RAST.CDS.6041

16. L-arginine transport via ABC system, EC 3.6.3.21
   L-arginine [extracellular space] + ATP [cytosol] + H2O [cytosol] -> ADP [cytosol] + L-arginine [cytosol] + H+ [cytosol] + phosphate [cytosol]
   Genes: (Pseudomonas_E_sp._S36_bc31__testmultiplegenomes.RAST.CDS.5216 or Pseudomonas_E_sp._S36_bc31__testmultiplegenomes.RAST.CDS.5768) or (Pseudomonas_E_sp._S36_bc31__testmultiplegenomes.RAST.CDS.1855 or Pseudomonas_E_sp._S36_bc31__testmultiplegenomes.RAST.CDS.5764 or Pseudomonas_E_sp._S36_bc31__testmultiplegenomes.RAST.CDS.3115) or Pseudomonas_E_sp._S36_bc31__testmultiplegenomes.RAST.CDS.5765 or Pseudomonas_E_sp._S36_bc31__testmultiplegenomes.RAST.CDS.5766

17. Y+Lat2 Utilized Transport
   L-arginine [extracellular space] + Ornithine [cytosol] <-> L-arginine [cytosol] + Ornithine [extracellular space]
   Genes: Pseudomonas_E_sp._S36_bc31__testmultiplegenomes.RAST.CDS.5661 or Pseudomonas_E_sp._S36_bc31__testmultiplegenomes.RAST.CDS.5662

18. ornithine transport via ABC system, EC 3.6.3.21
   ATP [cytosol] + H2O [cytosol] + Ornithine [extracellular space] -> ADP [cytosol] + H+ [cytosol] + Ornithine [cytosol] + phosphate [cytosol]
   Genes: Pseudomonas_E_sp._S36_bc31__testmultiplegenomes.RAST.CDS.2866 or Pseudomonas_E_sp._S36_bc31__testmultiplegenomes.RAST.CDS.2867 or (Pseudomonas_E_sp._S36_bc31__testmultiplegenomes.RAST.CDS.1855 or Pseudomonas_E_sp._S36_bc31__testmultiplegenomes.RAST.CDS.3115 or Pseudomonas_E_sp._S36_bc31__testmultiplegenomes.RAST.CDS.5764) or (Pseudomonas_E_sp._S36_bc31__testmultiplegenomes.RAST.CDS.5768 or Pseudomonas_E_sp._S36_bc31__testmultiplegenomes.RAST.CDS.5216) or Pseudomonas_E_sp._S36_bc31__testmultiplegenomes.RAST.CDS.5765 or Pseudomonas_E_sp._S36_bc31__testmultiplegenomes.RAST.CDS.2870 or Pseudomonas_E_sp._S36_bc31__testmultiplegenomes.RAST.CDS.5766 or Pseudomonas_E_sp._S36_bc31__testmultiplegenomes.RAST.CDS.2868

19. L-aspartate transport via ABC system, EC 3.6.3.21
   L-aspartate [extracellular space] + ATP [cytosol] + H2O [cytosol] -> ADP [cytosol] + L-aspartate [cytosol] + H+ [cytosol] + phosphate [cytosol]
   Genes: Pseudomonas_E_sp._S36_bc31__testmultiplegenomes.RAST.CDS.5496 or Pseudomonas_E_sp._S36_bc31__testmultiplegenomes.RAST.CDS.5498 or Pseudomonas_E_sp._S36_bc31__testmultiplegenomes.RAST.CDS.5497 or (Pseudomonas_E_sp._S36_bc31__testmultiplegenomes.RAST.CDS.4646 or Pseudomonas_E_sp._S36_bc31__testmultiplegenomes.RAST.CDS.5499)

20. L-aspartate reversible transport via proton symport
   L-aspartate [extracellular space] + H+ [extracellular space] <-> L-aspartate [cytosol] + H+ [cytosol]
   Genes: Pseudomonas_E_sp._S36_bc31__testmultiplegenomes.RAST.CDS.4094 or Pseudomonas_E_sp._S36_bc31__testmultiplegenomes.RAST.CDS.4094

21. Transport of (R)-3-hydroxybutanoate [extraorganism-cytosol](passive)
   (R)-3-hydroxybutyrate [extracellular space] <-> (R)-3-hydroxybutyrate [cytosol]
   Genes: Pseudomonas_E_sp._S36_bc31__testmultiplegenomes.RAST.CDS.1274

22. Biotin Reversible Transport via Proton Symport
   Biotin [extracellular space] + H+ [extracellular space] <-> Biotin [cytosol] + H+ [cytosol]

23. butanesulfonate transport via ABC system
   ATP [cytosol] + butanesulfonate [extracellular space] + H2O [cytosol] -> ADP [cytosol] + butanesulfonate [cytosol] + H+ [cytosol] + phosphate [cytosol]
   Genes: (Pseudomonas_E_sp._S36_bc31__testmultiplegenomes.RAST.CDS.4535 or Pseudomonas_E_sp._S36_bc31__testmultiplegenomes.RAST.CDS.1070) or ((Pseudomonas_E_sp._S36_bc31__testmultiplegenomes.RAST.CDS.1529 or Pseudomonas_E_sp._S36_bc31__testmultiplegenomes.RAST.CDS.3934) and Pseudomonas_E_sp._S36_bc31__testmultiplegenomes.RAST.CDS.3935) or Pseudomonas_E_sp._S36_bc31__testmultiplegenomes.RAST.CDS.4537 or Pseudomonas_E_sp._S36_bc31__testmultiplegenomes.RAST.CDS.4538

24. Butyrate Transport via Proton Symport, Reversible
   Butyrate [extracellular space] + H+ [extracellular space] <-> Butyrate [cytosol] + H+ [cytosol]
   Genes: Pseudomonas_E_sp._S36_bc31__testmultiplegenomes.RAST.CDS.5206

25. Benzamide transport via proton symport
   Benzamide [extracellular space] + H+ [extracellular space] <-> Benzamide [cytosol] + H+ [cytosol]

26. beta-glucuronidase reaction product export Benzoate
   benzoate [cytosol] -> benzoate [extracellular space]

27. Calcium transport via proton antiport, irreversible
   calcium(2+) [extracellular space] + H+ [cytosol] -> calcium(2+) [cytosol] + H+ [extracellular space]
   Genes: Pseudomonas_E_sp._S36_bc31__testmultiplegenomes.RAST.CDS.3414

28. Cob(1)alamin transport via ABC system, EC 3.6.3.33
   ATP [cytosol] + Cob(I)alamin [extracellular space] + H2O [cytosol] -> ADP [cytosol] + Cob(I)alamin [cytosol] + H+ [cytosol] + phosphate [cytosol]
   Genes: (Pseudomonas_E_sp._S36_bc31__testmultiplegenomes.RAST.CDS.4957 or Pseudomonas_E_sp._S36_bc31__testmultiplegenomes.RAST.CDS.629) or Pseudomonas_E_sp._S36_bc31__testmultiplegenomes.RAST.CDS.4956

29. cadmium transport out via ABC system, EC 3.6.3.3, 3.6.3.46
   ATP [cytosol] + Cadmium [cytosol] + H2O [cytosol] -> ADP [cytosol] + Cadmium [extracellular space] + H+ [cytosol] + phosphate [cytosol]
   Genes: Pseudomonas_E_sp._S36_bc31__testmultiplegenomes.RAST.CDS.4578 or Pseudomonas_E_sp._S36_bc31__testmultiplegenomes.RAST.CDS.4202 or Pseudomonas_E_sp._S36_bc31__testmultiplegenomes.RAST.CDS.3428 or Pseudomonas_E_sp._S36_bc31__testmultiplegenomes.RAST.CDS.4224

30. cadmium transport out via antiport, reversible
   Cadmium [cytosol] + H+ [extracellular space] + potassium [extracellular space] <-> Cadmium [extracellular space] + H+ [cytosol] + potassium [cytosol]
   Genes: Pseudomonas_E_sp._S36_bc31__testmultiplegenomes.RAST.CDS.1542 or Pseudomonas_E_sp._S36_bc31__testmultiplegenomes.RAST.CDS.4199 or Pseudomonas_E_sp._S36_bc31__testmultiplegenomes.RAST.CDS.4226

31. potassium transport via uniport reversible (facilitated diffusion)
   potassium [extracellular space] <-> potassium [cytosol]

32. Zinc transport out via antiport
   H+ [extracellular space] + potassium [extracellular space] + Zinc [cytosol] <-> H+ [cytosol] + potassium [cytosol] + Zinc [extracellular space]
   Genes: Pseudomonas_E_sp._S36_bc31__testmultiplegenomes.RAST.CDS.1542 or Pseudomonas_E_sp._S36_bc31__testmultiplegenomes.RAST.CDS.4199 or Pseudomonas_E_sp._S36_bc31__testmultiplegenomes.RAST.CDS.4226

33. zinc transport via ABC system, EC 3.6.3.5
   ATP [cytosol] + H2O [cytosol] + Zinc [extracellular space] -> ADP [cytosol] + H+ [cytosol] + phosphate [cytosol] + Zinc [cytosol]
   Genes: (Pseudomonas_E_sp._S36_bc31__testmultiplegenomes.RAST.CDS.4077 or Pseudomonas_E_sp._S36_bc31__testmultiplegenomes.RAST.CDS.4275) or (Pseudomonas_E_sp._S36_bc31__testmultiplegenomes.RAST.CDS.4074 or Pseudomonas_E_sp._S36_bc31__testmultiplegenomes.RAST.CDS.4276) or (Pseudomonas_E_sp._S36_bc31__testmultiplegenomes.RAST.CDS.4075 or Pseudomonas_E_sp._S36_bc31__testmultiplegenomes.RAST.CDS.4277)

34. L-cysteinylglycine transport via ABC system
   ATP [cytosol] + L-cysteinylglycine [extracellular space] + H2O [cytosol] -> ADP [cytosol] + L-cysteinylglycine [cytosol] + H+ [cytosol] + phosphate [cytosol]
   Genes: Pseudomonas_E_sp._S36_bc31__testmultiplegenomes.RAST.CDS.3280 or Pseudomonas_E_sp._S36_bc31__testmultiplegenomes.RAST.CDS.3282 or (Pseudomonas_E_sp._S36_bc31__testmultiplegenomes.RAST.CDS.3274 or Pseudomonas_E_sp._S36_bc31__testmultiplegenomes.RAST.CDS.3275 or Pseudomonas_E_sp._S36_bc31__testmultiplegenomes.RAST.CDS.3278 or Pseudomonas_E_sp._S36_bc31__testmultiplegenomes.RAST.CDS.3276) or Pseudomonas_E_sp._S36_bc31__testmultiplegenomes.RAST.CDS.3279 or Pseudomonas_E_sp._S36_bc31__testmultiplegenomes.RAST.CDS.3281

35. choline transport via proton symport, reversible
   Choline [extracellular space] + H+ [extracellular space] <-> Choline [cytosol] + H+ [cytosol]
   Genes: Pseudomonas_E_sp._S36_bc31__testmultiplegenomes.RAST.CDS.3895 or Pseudomonas_E_sp._S36_bc31__testmultiplegenomes.RAST.CDS.4699

36. citrate transport in via proton symport
   Citrate [extracellular space] + H+ [extracellular space] -> Citrate [cytosol] + H+ [cytosol]
   Genes: Pseudomonas_E_sp._S36_bc31__testmultiplegenomes.RAST.CDS.4104

37. Chloride/proton antiport
   2 Chloride [extracellular space] + H+ [cytosol] <-> 2 Chloride [cytosol] + H+ [extracellular space]

38. CO2 Transporter via Diffusion
   CO2 [extracellular space] <-> CO2 [cytosol]

39. cobalt transport in/out via permease (no H+)
   Co2+ [cytosol] <-> Co2+ [extracellular space]
   Genes: Pseudomonas_E_sp._S36_bc31__testmultiplegenomes.RAST.CDS.2272 or Pseudomonas_E_sp._S36_bc31__testmultiplegenomes.RAST.CDS.2236 or Pseudomonas_E_sp._S36_bc31__testmultiplegenomes.RAST.CDS.5738 or Pseudomonas_E_sp._S36_bc31__testmultiplegenomes.RAST.CDS.922

40. L-carnitine transport via ABC system
   ATP [cytosol] + L-Carnitine [extracellular space] + H2O [cytosol] -> ADP [cytosol] + L-Carnitine [cytosol] + H+ [cytosol] + phosphate [cytosol]
   Genes: Pseudomonas_E_sp._S36_bc31__testmultiplegenomes.RAST.CDS.4712

41. cytosine transport in via proton symport
   cytosine [extracellular space] + H+ [extracellular space] -> cytosine [cytosol] + H+ [cytosol]
   Genes: Pseudomonas_E_sp._S36_bc31__testmultiplegenomes.RAST.CDS.566 or ((Pseudomonas_E_sp._S36_bc31__testmultiplegenomes.RAST.CDS.1670 or Pseudomonas_E_sp._S36_bc31__testmultiplegenomes.RAST.CDS.1671 or Pseudomonas_E_sp._S36_bc31__testmultiplegenomes.RAST.CDS.6045 or Pseudomonas_E_sp._S36_bc31__testmultiplegenomes.RAST.CDS.1682 or Pseudomonas_E_sp._S36_bc31__testmultiplegenomes.RAST.CDS.3779) and (Pseudomonas_E_sp._S36_bc31__testmultiplegenomes.RAST.CDS.148 or Pseudomonas_E_sp._S36_bc31__testmultiplegenomes.RAST.CDS.1539))

42. Cytidine Transport in via Proton Symport, Reversible
   Cytidine [extracellular space] + H+ [extracellular space] <-> Cytidine [cytosol] + H+ [cytosol]
   Genes: Pseudomonas_E_sp._S36_bc31__testmultiplegenomes.RAST.CDS.2296

43. deoxyadenosine transport in via proton symport reversible
   2-deoxyadenosine [extracellular space] + H+ [extracellular space] <-> 2-deoxyadenosine [cytosol] + H+ [cytosol]
   Genes: Pseudomonas_E_sp._S36_bc31__testmultiplegenomes.RAST.CDS.2296

44. D-Alanine Transport via Proton Symport
   D-alanine [extracellular space] + H+ [extracellular space] <-> D-alanine [cytosol] + H+ [cytosol]
   Genes: Pseudomonas_E_sp._S36_bc31__testmultiplegenomes.RAST.CDS.3556

45. D-Lactate Transport via Proton Symport
   H+ [extracellular space] + D-lactate [extracellular space] <-> H+ [cytosol] + D-lactate [cytosol]

46. Ethanolamine transport in via proton symport
   Ethanolamine [extracellular space] + H+ [extracellular space] -> Ethanolamine [cytosol] + H+ [cytosol]
   Genes: Pseudomonas_E_sp._S36_bc31__testmultiplegenomes.RAST.CDS.6153 or Pseudomonas_E_sp._S36_bc31__testmultiplegenomes.RAST.CDS.4975

47. ethanesulfonate transport via ABC system
   ATP [cytosol] + ethanesulfonate [extracellular space] + H2O [cytosol] -> ADP [cytosol] + ethanesulfonate [cytosol] + H+ [cytosol] + phosphate [cytosol]
   Genes: (Pseudomonas_E_sp._S36_bc31__testmultiplegenomes.RAST.CDS.4535 or Pseudomonas_E_sp._S36_bc31__testmultiplegenomes.RAST.CDS.1070) or (Pseudomonas_E_sp._S36_bc31__testmultiplegenomes.RAST.CDS.3935 and (Pseudomonas_E_sp._S36_bc31__testmultiplegenomes.RAST.CDS.3934 or Pseudomonas_E_sp._S36_bc31__testmultiplegenomes.RAST.CDS.1529)) or Pseudomonas_E_sp._S36_bc31__testmultiplegenomes.RAST.CDS.4537 or Pseudomonas_E_sp._S36_bc31__testmultiplegenomes.RAST.CDS.4538

48. ethanol reversible transport via proton symport
   Ethanol [extracellular space] + H+ [extracellular space] <-> Ethanol [cytosol] + H+ [cytosol]

49. Transport of Iron (Fe2+)
   Fe2+ [extracellular space] -> Fe2+ [cytosol]
   Genes: Pseudomonas_E_sp._S36_bc31__testmultiplegenomes.RAST.CDS.1177

50. D-fructose transport via PEP:Pyr PTS
   D-Fructose [extracellular space] + Phosphoenolpyruvate [cytosol] -> D-Fructose 1-phosphate [cytosol] + Pyruvate [cytosol]
   Genes: Pseudomonas_E_sp._S36_bc31__testmultiplegenomes.RAST.CDS.3299 or (Pseudomonas_E_sp._S36_bc31__testmultiplegenomes.RAST.CDS.3299 or Pseudomonas_E_sp._S36_bc31__testmultiplegenomes.RAST.CDS.3074) or (Pseudomonas_E_sp._S36_bc31__testmultiplegenomes.RAST.CDS.3297 or Pseudomonas_E_sp._S36_bc31__testmultiplegenomes.RAST.CDS.3296) or (Pseudomonas_E_sp._S36_bc31__testmultiplegenomes.RAST.CDS.3296 or Pseudomonas_E_sp._S36_bc31__testmultiplegenomes.RAST.CDS.3297)

51. fumarate reversible transport via symport
   Fumarate [extracellular space] + H+ [extracellular space] <-> Fumarate [cytosol] + H+ [cytosol]
   Genes: Pseudomonas_E_sp._S36_bc31__testmultiplegenomes.RAST.CDS.5935 or Pseudomonas_E_sp._S36_bc31__testmultiplegenomes.RAST.CDS.5091 or Pseudomonas_E_sp._S36_bc31__testmultiplegenomes.RAST.CDS.553

52. D-galactonate transport via proton symport, reversible
   D-Galactonate [extracellular space] + H+ [extracellular space] <-> D-Galactonate [cytosol] + H+ [cytosol]
   Genes: Pseudomonas_E_sp._S36_bc31__testmultiplegenomes.RAST.CDS.6059

53. Galactitol transport via PEP:Pyr PTS
   galactitol [extracellular space] + Phosphoenolpyruvate [cytosol] -> Galactitol 1-phosphate [cytosol] + Pyruvate [cytosol]
   Genes: Pseudomonas_E_sp._S36_bc31__testmultiplegenomes.RAST.CDS.3299 or Pseudomonas_E_sp._S36_bc31__testmultiplegenomes.RAST.CDS.3074

54. D-glucosamine transport via PEP:Pyr PTS
   D-Glucosamine [extracellular space] + Phosphoenolpyruvate [cytosol] -> D-Glucosamine 6-phosphate [cytosol] + Pyruvate [cytosol]
   Genes: Pseudomonas_E_sp._S36_bc31__testmultiplegenomes.RAST.CDS.3299 or Pseudomonas_E_sp._S36_bc31__testmultiplegenomes.RAST.CDS.3074

55. Glycoaldehydye reversible transport
   glycolaldehyde [extracellular space] <-> glycolaldehyde [cytosol]

56. glucarate transport in via proton symport
   D-glucarate(2-) [extracellular space] + H+ [extracellular space] <-> D-glucarate(2-) [cytosol] + H+ [cytosol]
   Genes: Pseudomonas_E_sp._S36_bc31__testmultiplegenomes.RAST.CDS.3264 or Pseudomonas_E_sp._S36_bc31__testmultiplegenomes.RAST.CDS.3263

57. D-glucose transport via ABC system, EC 3.6.3.17
   ATP [cytosol] + D-glucose [extracellular space] + H2O [cytosol] -> ADP [cytosol] + D-glucose [cytosol] + H+ [cytosol] + phosphate [cytosol]
   Genes: Pseudomonas_E_sp._S36_bc31__testmultiplegenomes.RAST.CDS.5683 or Pseudomonas_E_sp._S36_bc31__testmultiplegenomes.RAST.CDS.5682

58. D-glucose transport via PEP:Pyr PTS
   D-glucose [extracellular space] + Phosphoenolpyruvate [cytosol] -> D-Glucose 6-phosphate [cytosol] + Pyruvate [cytosol]
   Genes: (Pseudomonas_E_sp._S36_bc31__testmultiplegenomes.RAST.CDS.3074 or Pseudomonas_E_sp._S36_bc31__testmultiplegenomes.RAST.CDS.3299) or (Pseudomonas_E_sp._S36_bc31__testmultiplegenomes.RAST.CDS.3074 or Pseudomonas_E_sp._S36_bc31__testmultiplegenomes.RAST.CDS.3299)

59. L-glutamine transport via ABC system, EC 3.6.3.21
   ATP [cytosol] + L-glutamine [extracellular space] + H2O [cytosol] -> ADP [cytosol] + L-glutamine [cytosol] + H+ [cytosol] + phosphate [cytosol]
   Genes: Pseudomonas_E_sp._S36_bc31__testmultiplegenomes.RAST.CDS.4492

60. L-glutamate transport via ABC system, EC 3.6.3.21
   ATP [cytosol] + L-glutamate [extracellular space] + H2O [cytosol] -> ADP [cytosol] + L-glutamate [cytosol] + H+ [cytosol] + phosphate [cytosol]
   Genes: Pseudomonas_E_sp._S36_bc31__testmultiplegenomes.RAST.CDS.5496 or Pseudomonas_E_sp._S36_bc31__testmultiplegenomes.RAST.CDS.5498 or Pseudomonas_E_sp._S36_bc31__testmultiplegenomes.RAST.CDS.5497 or (Pseudomonas_E_sp._S36_bc31__testmultiplegenomes.RAST.CDS.4646 or Pseudomonas_E_sp._S36_bc31__testmultiplegenomes.RAST.CDS.5499)

61. L-glutamate transport via proton symport, reversible
   L-glutamate [extracellular space] + H+ [extracellular space] <-> L-glutamate [cytosol] + H+ [cytosol]
   Genes: Pseudomonas_E_sp._S36_bc31__testmultiplegenomes.RAST.CDS.4094 or Pseudomonas_E_sp._S36_bc31__testmultiplegenomes.RAST.CDS.4094

62. Glycine betaine transport via ABC system
   ATP [cytosol] + glycine betaine [extracellular space] + H2O [cytosol] -> ADP [cytosol] + glycine betaine [cytosol] + H+ [cytosol] + phosphate [cytosol]
   Genes: Pseudomonas_E_sp._S36_bc31__testmultiplegenomes.RAST.CDS.2437

63. Glycine betaine transport via proton symport, reversible
   glycine betaine [extracellular space] + H+ [extracellular space] <-> glycine betaine [cytosol] + H+ [cytosol]
   Genes: Pseudomonas_E_sp._S36_bc31__testmultiplegenomes.RAST.CDS.5208 or Pseudomonas_E_sp._S36_bc31__testmultiplegenomes.RAST.CDS.1028 or Pseudomonas_E_sp._S36_bc31__testmultiplegenomes.RAST.CDS.4325

64. glycerol-3-phosphate transport in via proton symport irreversible
   Glycerol 3-phosphate [extracellular space] + H+ [extracellular space] -> Glycerol 3-phosphate [cytosol] + H+ [cytosol]
   Genes: Pseudomonas_E_sp._S36_bc31__testmultiplegenomes.RAST.CDS.1653 or Pseudomonas_E_sp._S36_bc31__testmultiplegenomes.RAST.CDS.4503 or Pseudomonas_E_sp._S36_bc31__testmultiplegenomes.RAST.CDS.347

65. Glycerol Transport via Channel
   Glycerol [cytosol] <-> Glycerol [extracellular space]
   Genes: Pseudomonas_E_sp._S36_bc31__testmultiplegenomes.RAST.CDS.5505

66. Guanosine Transport in via Proton Symport Reversible
   Guanosine [extracellular space] + H+ [extracellular space] <-> Guanosine [cytosol] + H+ [cytosol]
   Genes: Pseudomonas_E_sp._S36_bc31__testmultiplegenomes.RAST.CDS.2296

67. H2O Transport via Diffusion
   H2O [extracellular space] <-> H2O [cytosol]
   Genes: Pseudomonas_E_sp._S36_bc31__testmultiplegenomes.RAST.CDS.2639

68. Hexadecanoate transport via proton symport
   H+ [extracellular space] + Hexadecanoate (n-C16:0) [extracellular space] -> H+ [cytosol] + Hexadecanoate (n-C16:0) [cytosol]
   Genes: Pseudomonas_E_sp._S36_bc31__testmultiplegenomes.RAST.CDS.44 or Pseudomonas_E_sp._S36_bc31__testmultiplegenomes.RAST.CDS.1032

69. Heme transport via ABC system, EC 3.6.3.41
   ATP [cytosol] + H2O [cytosol] + Protoheme [extracellular space] -> ADP [cytosol] + H+ [cytosol] + Protoheme [cytosol] + phosphate [cytosol]
   Genes: Pseudomonas_E_sp._S36_bc31__testmultiplegenomes.RAST.CDS.2472 or Pseudomonas_E_sp._S36_bc31__testmultiplegenomes.RAST.CDS.2471 or Pseudomonas_E_sp._S36_bc31__testmultiplegenomes.RAST.CDS.2473 or Pseudomonas_E_sp._S36_bc31__testmultiplegenomes.RAST.CDS.2470

70. hexanesulfonate transport via ABC system
   ATP [cytosol] + H2O [cytosol] + hexanesulfonate [extracellular space] -> ADP [cytosol] + H+ [cytosol] + hexanesulfonate [cytosol] + phosphate [cytosol]
   Genes: (Pseudomonas_E_sp._S36_bc31__testmultiplegenomes.RAST.CDS.1070 or Pseudomonas_E_sp._S36_bc31__testmultiplegenomes.RAST.CDS.4535) or (Pseudomonas_E_sp._S36_bc31__testmultiplegenomes.RAST.CDS.3935 and (Pseudomonas_E_sp._S36_bc31__testmultiplegenomes.RAST.CDS.1529 or Pseudomonas_E_sp._S36_bc31__testmultiplegenomes.RAST.CDS.3934)) or Pseudomonas_E_sp._S36_bc31__testmultiplegenomes.RAST.CDS.4537 or Pseudomonas_E_sp._S36_bc31__testmultiplegenomes.RAST.CDS.4538

71. Mercury (Hg+2) ABC transporter
   ATP [cytosol] + H2O [cytosol] + Hg2+ [cytosol] -> ADP [cytosol] + H+ [cytosol] + Hg2+ [extracellular space] + phosphate [cytosol]
   Genes: Pseudomonas_E_sp._S36_bc31__testmultiplegenomes.RAST.CDS.3428 or Pseudomonas_E_sp._S36_bc31__testmultiplegenomes.RAST.CDS.4224 or Pseudomonas_E_sp._S36_bc31__testmultiplegenomes.RAST.CDS.4578 or Pseudomonas_E_sp._S36_bc31__testmultiplegenomes.RAST.CDS.4202

72. L-histidine transport via ABC system, EC 3.6.3.21
   ATP [cytosol] + H2O [cytosol] + L-histidine [extracellular space] -> ADP [cytosol] + H+ [cytosol] + L-histidine [cytosol] + phosphate [cytosol]
   Genes: Pseudomonas_E_sp._S36_bc31__testmultiplegenomes.RAST.CDS.2866 or Pseudomonas_E_sp._S36_bc31__testmultiplegenomes.RAST.CDS.2868 or Pseudomonas_E_sp._S36_bc31__testmultiplegenomes.RAST.CDS.2867 or Pseudomonas_E_sp._S36_bc31__testmultiplegenomes.RAST.CDS.2870 or (Pseudomonas_E_sp._S36_bc31__testmultiplegenomes.RAST.CDS.628 or Pseudomonas_E_sp._S36_bc31__testmultiplegenomes.RAST.CDS.5710 or Pseudomonas_E_sp._S36_bc31__testmultiplegenomes.RAST.CDS.3778) or Pseudomonas_E_sp._S36_bc31__testmultiplegenomes.RAST.CDS.3777 or Pseudomonas_E_sp._S36_bc31__testmultiplegenomes.RAST.CDS.3776

73. L-isoleucine transport via ABC system
   ATP [cytosol] + H2O [cytosol] + L-isoleucine [extracellular space] -> ADP [cytosol] + H+ [cytosol] + L-isoleucine [cytosol] + phosphate [cytosol]
   Genes: Pseudomonas_E_sp._S36_bc31__testmultiplegenomes.RAST.CDS.2826 or Pseudomonas_E_sp._S36_bc31__testmultiplegenomes.RAST.CDS.2827 or Pseudomonas_E_sp._S36_bc31__testmultiplegenomes.RAST.CDS.2824 or Pseudomonas_E_sp._S36_bc31__testmultiplegenomes.RAST.CDS.2825 or Pseudomonas_E_sp._S36_bc31__testmultiplegenomes.RAST.CDS.2828

74. Inosine Transport in via Proton Symport, Reversible
   H+ [extracellular space] + Inosine [extracellular space] <-> H+ [cytosol] + Inosine [cytosol]
   Genes: Pseudomonas_E_sp._S36_bc31__testmultiplegenomes.RAST.CDS.2296

75. isethionate transport via ABC system
   ATP [cytosol] + H2O [cytosol] + Isethionic acid [extracellular space] -> ADP [cytosol] + H+ [cytosol] + Isethionic acid [cytosol] + phosphate [cytosol]
   Genes: (Pseudomonas_E_sp._S36_bc31__testmultiplegenomes.RAST.CDS.1070 or Pseudomonas_E_sp._S36_bc31__testmultiplegenomes.RAST.CDS.4535) or ((Pseudomonas_E_sp._S36_bc31__testmultiplegenomes.RAST.CDS.1529 or Pseudomonas_E_sp._S36_bc31__testmultiplegenomes.RAST.CDS.3934) and Pseudomonas_E_sp._S36_bc31__testmultiplegenomes.RAST.CDS.3935) or Pseudomonas_E_sp._S36_bc31__testmultiplegenomes.RAST.CDS.4537 or Pseudomonas_E_sp._S36_bc31__testmultiplegenomes.RAST.CDS.4538

76. Potassium ABC transporter, EC 3.6.3.10, 3.6.3.12
   ATP [cytosol] + H2O [cytosol] + potassium [extracellular space] -> ADP [cytosol] + H+ [cytosol] + potassium [cytosol] + phosphate [cytosol]
   Genes: (Pseudomonas_E_sp._S36_bc31__testmultiplegenomes.RAST.CDS.6156 or Pseudomonas_E_sp._S36_bc31__testmultiplegenomes.RAST.CDS.6157) or Pseudomonas_E_sp._S36_bc31__testmultiplegenomes.RAST.CDS.6158 or Pseudomonas_E_sp._S36_bc31__testmultiplegenomes.RAST.CDS.6155

77. potassium irreversible transport  via proton symport
   H+ [extracellular space] + potassium [extracellular space] -> H+ [cytosol] + potassium [cytosol]
   Genes: Pseudomonas_E_sp._S36_bc31__testmultiplegenomes.RAST.CDS.4122 or Pseudomonas_E_sp._S36_bc31__testmultiplegenomes.RAST.CDS.2885 or Pseudomonas_E_sp._S36_bc31__testmultiplegenomes.RAST.CDS.2576

78. L-cysteate transport via ABC system
   L-cysteate(1-) [extracellular space] + ATP [cytosol] + H2O [cytosol] -> L-cysteate(1-) [cytosol] + ADP [cytosol] + H+ [cytosol] + phosphate [cytosol]
   Genes: Pseudomonas_E_sp._S36_bc31__testmultiplegenomes.RAST.CDS.3935 and (Pseudomonas_E_sp._S36_bc31__testmultiplegenomes.RAST.CDS.1529 or Pseudomonas_E_sp._S36_bc31__testmultiplegenomes.RAST.CDS.3934)

79. L-leucine transport via ABC system
   ATP [cytosol] + H2O [cytosol] + L-leucine [extracellular space] -> ADP [cytosol] + H+ [cytosol] + L-leucine [cytosol] + phosphate [cytosol]
   Genes: Pseudomonas_E_sp._S36_bc31__testmultiplegenomes.RAST.CDS.2826 or Pseudomonas_E_sp._S36_bc31__testmultiplegenomes.RAST.CDS.2827 or Pseudomonas_E_sp._S36_bc31__testmultiplegenomes.RAST.CDS.2824 or Pseudomonas_E_sp._S36_bc31__testmultiplegenomes.RAST.CDS.1110 or Pseudomonas_E_sp._S36_bc31__testmultiplegenomes.RAST.CDS.1110 or Pseudomonas_E_sp._S36_bc31__testmultiplegenomes.RAST.CDS.2825 or Pseudomonas_E_sp._S36_bc31__testmultiplegenomes.RAST.CDS.2828

80. L-Lactate Reversible Transport via Proton Symport
   H+ [extracellular space] + L-lactate [extracellular space] <-> H+ [cytosol] + L-lactate [cytosol]
   Genes: Pseudomonas_E_sp._S36_bc31__testmultiplegenomes.RAST.CDS.3343 or Pseudomonas_E_sp._S36_bc31__testmultiplegenomes.RAST.CDS.842 or Pseudomonas_E_sp._S36_bc31__testmultiplegenomes.RAST.CDS.1815